One subsystem of bsubtilis (hollowjellyfish0405/GEM-Analysis-gapseq-AlphaGEM-Zebrafish), a genome-scale metabolic model of an organism or community that the file does not name: 86 reactions and 2 genes.

1. rxn01340, EC 1.14.14.1, 1.14.14.2
   H+ + O2 + NADPH + Androstenedione → H2O + NADP + 19-Hydroxyandrostenedione  (cytosol)
   Genes: sp_O08336_O08336 or sp_O08394_O08394

2. 19-hydroxyandrostenedione,reduced-flavoprotein:oxygen 19-oxidoreductase, EC 1.14.14.1, 1.14.14.2
   O2 + 19-Hydroxyandrostenedione + Reduced flavoprotein → 2 H2O + 19-Oxoandrostendione + Oxidized flavoprotein  (cytosol)
   Genes: sp_O08336_O08336 or sp_O08394_O08394
   KEGG R04759; MetaNetX MNXR109098

3. alkane,reduced-flavoprotein:oxygen oxidoreductase (RH-hydroxylating), EC 1.14.14.1, 1.14.14.2
   O2 + Reduced flavoprotein + RH ⇌ H2O + Oxidized flavoprotein + ROH  (cytosol)
   Genes: sp_O08336_O08336 or sp_O08394_O08394
   KEGG R04122; MetaNetX MNXR108673

4. rxn01694, EC 1.14.14.1, 1.14.14.2
   H+ + O2 + NADH + Estrone → H2O + NAD + 2-Hydroxyestrone  (cytosol)
   Genes: sp_O08336_O08336 or sp_O08394_O08394
   KEGG R02354; MetaNetX MNXR107459

5. rxn01695, EC 1.14.14.1, 1.14.14.2
   H+ + O2 + NADPH + Estrone → H2O + NADP + 2-Hydroxyestrone  (cytosol)
   Genes: sp_O08336_O08336 or sp_O08394_O08394
   KEGG R02355; MetaNetX MNXR103523

6. rxn01696, EC 1.14.14.1, 1.14.14.2
   H+ + O2 + NADPH + Estrone → H2O + NADP + 16alpha-Hydroxyestrone  (cytosol)
   Genes: sp_O08336_O08336 or sp_O08394_O08394
   KEGG R02356; MetaNetX MNXR103638

7. rxn01811, EC 1.14.14.1, 1.14.14.2
   H+ + O2 + NADPH + Testosterone → H2O + NADP + 19-Hydroxytestosterone  (cytosol)
   Genes: sp_O08336_O08336 or sp_O08394_O08394

8. 19-hydroxytestosterone,reduced-flavoprotein:oxygen 19-oxidoreductase, EC 1.14.14.1, 1.14.14.2
   O2 + 19-Hydroxytestosterone + Reduced flavoprotein → 2 H2O + Oxidized flavoprotein + 19-Oxotestosterone  (cytosol)
   Genes: sp_O08336_O08336 or sp_O08394_O08394
   KEGG R04761; MetaNetX MNXR109100

9. 19-oxotestosterone,reduced-flavoprotein:oxygen oxidoreductase (aromatizing, formate-forming), EC 1.14.14.1, 1.14.14.2
   O2 + Reduced flavoprotein + 19-Oxotestosterone → H2O + Formate + Estradiol + Oxidized flavoprotein  (cytosol)
   Genes: sp_O08336_O08336 or sp_O08394_O08394
   KEGG R03087; MetaNetX MNXR107939

10. rxn01691, EC 1.14.14.1, 1.14.14.2
   H2O + NADP + Formate + Estrone → O2 + NADPH + 19-Oxoandrostendione  (cytosol)
   Genes: sp_O08336_O08336 or sp_O08394_O08394

11. rxn02214, EC 1.14.14.1, 1.14.14.2
   H+ + O2 + NADH + Estradiol → H2O + NAD + 2-OH-Estradiol  (cytosol)
   Genes: sp_O08336_O08336 or sp_O08394_O08394
   KEGG R03088; MetaNetX MNXR107940

12. rxn02215, EC 1.14.14.1, 1.14.14.2
   H+ + O2 + NADPH + Estradiol → H2O + NADP + Estriol  (cytosol)
   Genes: sp_O08336_O08336 or sp_O08394_O08394
   KEGG R03089; MetaNetX MNXR107941

13. rxn02216, EC 1.14.14.1, 1.14.14.2
   H+ + O2 + NADPH + Estradiol → H2O + NADP + 2-OH-Estradiol  (cytosol)
   Genes: sp_O08336_O08336 or sp_O08394_O08394
   KEGG R03090; MetaNetX MNXR103767

14. rxn02448, EC 1.14.14.1, 1.14.14.2
   H+ + O2 + NADPH + DHA → H2O + NADP + 16alpha-Hydroxydehydroepiandrosterone  (cytosol)
   Genes: sp_O08336_O08336 or sp_O08394_O08394
   KEGG R03408; MetaNetX MNXR108152

15. cytochrome P450, CYP711 clan  [SP:A8ITR3_CHLRE], EC 1.14.14.1, 1.14.14.2
   H2O + DNTP ⇌ H+ + H2S + Paraoxon  (cytosol)
   Genes: sp_O08336_O08336 or sp_O08394_O08394

16. naphthalene, NADPH:oxygen oxidoreductase (RH-hydroxylating or -epoxidizing), EC 1.14.14.1, 1.14.14.2
   H+ + O2 + NADPH + Naphthalene → H2O + NADP + (1R,2S)-Naphthalene epoxide  (cytosol)
   Genes: sp_O08336_O08336 or sp_O08394_O08394
   KEGG R07000; MetaNetX MNXR110713

17. Naphthalene, NADPH:oxygen oxidoreductase (RH-hydroxylating or -epoxidizing), EC 1.14.14.1, 1.14.14.2
   H+ + O2 + NADPH + Naphthalene → H2O + NADP + (1S,2R)-Naphthalene epoxide  (cytosol)
   Genes: sp_O08336_O08336 or sp_O08394_O08394
   KEGG R07001; MetaNetX MNXR110714

18. 1-nitronaphthalene, NADPH:oxygen oxidoreductase (RH-hydroxylating or -epoxidizing), EC 1.14.14.1, 1.14.14.2
   H+ + O2 + NADPH + 1-Nitronaphthalene → H2O + NADP + 1-Nitronaphthalene-7,8-oxide  (cytosol)
   Genes: sp_O08336_O08336 or sp_O08394_O08394
   KEGG R07021; MetaNetX MNXR110733

19. 1-nitronaphthalene, NADPH:oxygen oxidoreductase (RH-hydroxylating or -epoxidizing), EC 1.14.14.1, 1.14.14.2
   H+ + O2 + NADPH + 1-Nitronaphthalene → H2O + NADP + 1-Nitronaphthalene-5,6-oxide  (cytosol)
   Genes: sp_O08336_O08336 or sp_O08394_O08394
   KEGG R07022; MetaNetX MNXR110734

20. rxn04848, EC 1.14.14.1, 1.14.14.2
   15(S)-HPETE → 15H-11,12-EETA  (cytosol)
   Genes: sp_O08336_O08336 or sp_O08394_O08394
   KEGG R07042; MetaNetX MNXR110752

21. rxn04850, EC 1.14.14.1, 1.14.14.2
   H2O + 15H-11,12-EETA ⇌ 11,12,15-THETA  (cytosol)
   Genes: sp_O08336_O08336 or sp_O08394_O08394
   KEGG R07044; MetaNetX MNXR110754

22. rxn04849, EC 1.14.14.1, 1.14.14.2
   15(S)-HPETE → 11H-14,15-EETA  (cytosol)
   Genes: sp_O08336_O08336 or sp_O08394_O08394
   KEGG R07043; MetaNetX MNXR110753

23. rxn04851, EC 1.14.14.1, 1.14.14.2
   H2O + 11H-14,15-EETA ⇌ 11,14,15-THETA  (cytosol)
   Genes: sp_O08336_O08336 or sp_O08394_O08394
   KEGG R07045; MetaNetX MNXR110755

24. rxn04852, EC 1.14.14.1, 1.14.14.2
   H+ + O2 + NADPH + Arachidonate → H2O + NADP + 19(S)-HETE  (cytosol)
   Genes: sp_O08336_O08336 or sp_O08394_O08394
   KEGG R07046; MetaNetX MNXR110756

25. rxn04854, EC 1.14.14.1, 1.14.14.2
   H+ + O2 + NADPH + Arachidonate → H2O + NADP + 14,15-EET  (cytosol)
   Genes: sp_O08336_O08336 or sp_O08394_O08394
   KEGG R07048; MetaNetX MNXR110758

26. rxn04856, EC 1.14.14.1, 1.14.14.2
   H+ + O2 + NADPH + Arachidonate → H2O + NADP + 11,12-EET  (cytosol)
   Genes: sp_O08336_O08336 or sp_O08394_O08394
   KEGG R07050; MetaNetX MNXR110760

27. rxn04857, EC 1.14.14.1, 1.14.14.2
   H+ + O2 + NADPH + Arachidonate → H2O + NADP + 8,9-EET  (cytosol)
   Genes: sp_O08336_O08336 or sp_O08394_O08394
   KEGG R07051; MetaNetX MNXR110761

28. rxn04858, EC 1.14.14.1, 1.14.14.2
   H+ + O2 + NADPH + Arachidonate → H2O + NADP + 5,6-EET  (cytosol)
   Genes: sp_O08336_O08336 or sp_O08394_O08394
   KEGG R07052; MetaNetX MNXR110762

29. rxn04860, EC 1.14.14.1, 1.14.14.2
   H+ + O2 + NADPH + Arachidonate → H2O + NADP + 16(R)-HETE  (cytosol)
   Genes: sp_O08336_O08336 or sp_O08394_O08394
   KEGG R07054; MetaNetX MNXR110764

30. rxn04861, EC 1.14.14.1, 1.14.14.2
   H+ + O2 + NADPH + Linoleate → H2O + NADP + 9(10)-EpOME  (cytosol)
   Genes: sp_O08336_O08336 or sp_O08394_O08394
   KEGG R07055; MetaNetX MNXR110765

31. rxn04862, EC 1.14.14.1, 1.14.14.2
   H+ + O2 + NADPH + Linoleate → H2O + NADP + 12(13)-EpOME  (cytosol)
   Genes: sp_O08336_O08336 or sp_O08394_O08394
   KEGG R07056; MetaNetX MNXR110766

32. bromobenzene, NADPH:oxygen oxidoreductase (RH-hydroxylating or -epoxidizing), EC 1.14.14.1, 1.14.14.2
   H+ + O2 + NADPH + Bromobenzene ⇌ H2O + NADP + Bromobenzene-3,4-oxide  (cytosol)
   Genes: sp_O08336_O08336 or sp_O08394_O08394
   KEGG R07066; MetaNetX MNXR110774

33. bromobenzene, NADPH:oxygen oxidoreductase (RH-hydroxylating or -epoxidizing), EC 1.14.14.1, 1.14.14.2
   H+ + O2 + NADPH + Bromobenzene ⇌ H2O + NADP + Bromobenzene-2,3-oxide  (cytosol)
   Genes: sp_O08336_O08336 or sp_O08394_O08394
   KEGG R07068; MetaNetX MNXR110776

34. 4-bromophenol, NADPH:oxygen oxidoreductase (RH-hydroxylating or -epoxidizing), EC 1.14.14.1, 1.14.14.2
   O2 + NADPH + 4-Bromophenol ⇌ H2O + NADP + 4-Bromophenol-2,3-epoxide  (cytosol)
   Genes: sp_O08336_O08336 or sp_O08394_O08394
   MetaNetX MNXR110783

35. Benzpyrene, NADPH:oxygen oxidoreductase (RH-hydroxylating or -epoxidizing), EC 1.14.14.1, 1.14.14.2
   H+ + O2 + NADPH + Benzpyrene → H2O + NADP + Benzo[a]pyrene-9,10-oxide  (cytosol)
   Genes: sp_O08336_O08336 or sp_O08394_O08394
   KEGG R07079; MetaNetX MNXR110787

36. Benzpyrene,NADPH:oxygen oxidoreductase (RH-hydroxylating or -epoxidizing), EC 1.14.14.1, 1.14.14.2
   H+ + O2 + NADPH + Benzpyrene → H2O + NADP + Benzo[a]pyrene-7,8-oxide  (cytosol)
   Genes: sp_O08336_O08336 or sp_O08394_O08394
   KEGG R07080; MetaNetX MNXR110788

37. Benzpyrene,NADPH:oxygen oxidoreductase (RH-hydroxylating or -epoxidizing), EC 1.14.14.1, 1.14.14.2
   H+ + O2 + NADPH + Benzpyrene → H2O + NADP + Benzo[a]pyrene-4,5-oxide  (cytosol)
   Genes: sp_O08336_O08336 or sp_O08394_O08394
   KEGG R07081; MetaNetX MNXR110789

38. benzo[a]pyrene-7,8-diol, NADPH:oxygen oxidoreductase (RH-hydroxylating or -epoxidizing), EC 1.14.14.1, 1.14.14.2
   H+ + O2 + NADPH + Benzo[a]pyrene-7,8-diol → H2O + NADP + Benzo[a]pyrene-7,8-dihydrodiol-9,10-oxide  (cytosol)
   Genes: sp_O08336_O08336 or sp_O08394_O08394
   KEGG R07085; MetaNetX MNXR110793

39. 9-hydroxybenzo[a]pyrene, NADPH:oxygen oxidoreductase (RH-hydroxylating or -epoxidizing), EC 1.14.14.1, 1.14.14.2
   H+ + O2 + NADPH + 9-Hydroxybenzo[a]pyrene → H2O + NADP + 9-Hydroxybenzo[a]pyrene-4,5-oxide  (cytosol)
   Genes: sp_O08336_O08336 or sp_O08394_O08394
   KEGG R07087; MetaNetX MNXR110795

40. 1,1-dichloroethylene, NADPH:oxygen oxidoreductase (RH-hydroxylating or -epoxidizing), EC 1.14.14.1, 1.14.14.2
   H+ + O2 + NADPH + Vinylidene chloride → H2O + NADP + 2,2-Dichloroacetaldehyde  (cytosol)
   Genes: sp_O08336_O08336 or sp_O08394_O08394
   KEGG R07088; MetaNetX MNXR110796

41. 1,1-dichloroethylene, NADPH:oxygen oxidoreductase (RH-hydroxylating or -epoxidizing), EC 1.14.14.1, 1.14.14.2
   H+ + O2 + NADPH + Vinylidene chloride → H2O + NADP + 2,2-Dichlorooxirane  (cytosol)
   Genes: sp_O08336_O08336 or sp_O08394_O08394
   KEGG R07089; MetaNetX MNXR110797

42. 1,1-dichloroethylene, NADPH:oxygen oxidoreductase (RH-hydroxylating or -epoxidizing), EC 1.14.14.1, 1.14.14.2
   H+ + O2 + NADPH + Vinylidene chloride → H2O + NADP + Chloroacetyl chloride  (cytosol)
   Genes: sp_O08336_O08336 or sp_O08394_O08394
   KEGG R07090; MetaNetX MNXR110798

43. trichloroethene, NADPH:oxygen oxidoreductase (RH-hydroxylating or -epoxidizing), EC 1.14.14.1, 1.14.14.2
   H+ + O2 + NADPH + TCE → H2O + NADP + TCE epoxide  (cytosol)
   Genes: sp_O08336_O08336 or sp_O08394_O08394
   KEGG R07098; MetaNetX MNXR110806

44. trichloroethene, NADPH:oxygen oxidoreductase (RH-hydroxylating or -epoxidizing), EC 1.14.14.1, 1.14.14.2
   H+ + O2 + NADPH + TCE → H2O + NADP + Chloral  (cytosol)
   Genes: sp_O08336_O08336 or sp_O08394_O08394
   KEGG R07099; MetaNetX MNXR110807

45. 1,2-dibromoethane,NADPH:oxygen oxidoreductase (RH-hydroxylating or -epoxidizing), EC 1.14.14.1, 1.14.14.2
   O2 + NADPH + 1,2-Dibromoethane → H2O + NADP + HBr + 2-Bromoacetaldehyde  (cytosol)
   Genes: sp_O08336_O08336 or sp_O08394_O08394
   KEGG R07112; MetaNetX MNXR110820

46. testosterone 7alpha-hydroxylase, EC 1.14.14.1, 1.14.14.2
   O2 + Testosterone + Reduced flavoprotein → H2O + 7alpha-Hydroxytestosterone + Oxidized flavoprotein  (cytosol)
   Genes: sp_O08336_O08336 or sp_O08394_O08394
   KEGG R02503; MetaNetX MNXR107548

47. substrate,reduced-flaboprotein:oxygen oxidoreductase (RH-hydroxylating or -epoxidizing), EC 1.14.14.1, 1.14.14.2
   O2 + Reduced flavoprotein + Melatonin → H2O + Oxidized flavoprotein + 6-Hydroxymelatonin  (cytosol)
   Genes: sp_O08336_O08336 or sp_O08394_O08394
   KEGG R03629; MetaNetX MNXR108309

48. Fatty acid,reduced-flaboprotein:oxygen oxidoreductase (RH-hydroxylating or -epoxidizing), EC 1.14.14.1, 1.14.14.2
   O2 + Carboxylic acid + Reduced flavoprotein → H2O + Oxidized flavoprotein + alpha-Hydroxy fatty acid  (cytosol)
   Genes: sp_O08336_O08336 or sp_O08394_O08394
   KEGG R04121; MetaNetX MNXR108672

49. rxn07729, EC 1.14.14.1, 1.14.14.2
   H+ + O2 + NADPH + Caffeine → H2O + NADP + Formaldehyde + Paraxanthine  (cytosol)
   Genes: sp_O08336_O08336 or sp_O08394_O08394
   KEGG R07939; MetaNetX MNXR111522

50. rxn11795, EC 1.14.14.1, 1.14.14.2
   H+ + O2 + NADPH + Tamoxifen → H2O + NADP + Hydroxytamoxifen  (cytosol)
   Genes: sp_O08336_O08336 or sp_O08394_O08394
   KEGG R08267; MetaNetX MNXR111822

51. rxn11798, EC 1.14.14.1, 1.14.14.2
   H+ + O2 + NADPH + N-Desmethyltamoxifen → H2O + NADP + Endoxifen  (cytosol)
   Genes: sp_O08336_O08336 or sp_O08394_O08394
   KEGG R08270; MetaNetX MNXR111825

52. rxn11799, EC 1.14.14.1, 1.14.14.2
   H+ + O2 + NADPH + Tamoxifen → H2O + NADP + alpha-Hydroxytamoxifen  (cytosol)
   Genes: sp_O08336_O08336 or sp_O08394_O08394
   KEGG R08271; MetaNetX MNXR111826

53. rxn11802, EC 1.14.14.1, 1.14.14.2
   H+ + O2 + NADPH + N-Desmethyltamoxifen → H2O + NADP + alpha-Hydroxy-N-desmethyltamoxifen  (cytosol)
   Genes: sp_O08336_O08336 or sp_O08394_O08394
   KEGG R08274; MetaNetX MNXR111829

54. rxn11803, EC 1.14.14.1, 1.14.14.2
   H+ + O2 + NADPH + Cyclophosphamide anhydrous → H2O + NADP + 4-Hydroxycyclophosphamide  (cytosol)
   Genes: sp_O08336_O08336 or sp_O08394_O08394
   KEGG R08275; MetaNetX MNXR111830

55. rxn11813, EC 1.14.14.1, 1.14.14.2
   H+ + O2 + NADPH + Ifosfamide → H2O + NADP + 4-Hydroxyifosfamide  (cytosol)
   Genes: sp_O08336_O08336 or sp_O08394_O08394
   KEGG R08285; MetaNetX MNXR111840

56. rxn11822, EC 1.14.14.1, 1.14.14.2
   H+ + O2 + NADPH + Lidocaine → H2O + NADP + 3-Hydroxylidocaine  (cytosol)
   Genes: sp_O08336_O08336 or sp_O08394_O08394
   KEGG R08294; MetaNetX MNXR101068

57. rxn11831, EC 1.14.14.1, 1.14.14.2
   H+ + O2 + NADPH + Felbamate → H2O + NADP + p-Hydroxyfelbamate  (cytosol)
   Genes: sp_O08336_O08336 or sp_O08394_O08394
   KEGG R08303; MetaNetX MNXR111855

58. rxn11832, EC 1.14.14.1, 1.14.14.2
   H+ + O2 + NADPH + Felbamate → H2O + NADP + 2-Hydroxyfelbamate  (cytosol)
   Genes: sp_O08336_O08336 or sp_O08394_O08394
   KEGG R08304; MetaNetX MNXR111856

59. rxn11840, EC 1.14.14.1, 1.14.14.2
   H+ + O2 + NADPH + Carbamazepine → H2O + NADP + Carbamazepine epoxide  (cytosol)
   Genes: sp_O08336_O08336 or sp_O08394_O08394
   KEGG R08312; MetaNetX MNXR111864

60. rxn11841, EC 1.14.14.1, 1.14.14.2
   H+ + O2 + NADPH + Carbamazepine → H2O + NADP + 3-Hydroxycarbamazepine  (cytosol)
   Genes: sp_O08336_O08336 or sp_O08394_O08394
   KEGG R08313; MetaNetX MNXR111865

61. rxn11852, EC 1.14.14.1, 1.14.14.2
   H+ + O2 + NADPH + Valproic acid → H2O + NADP + 4-OH-VPA  (cytosol)
   Genes: sp_O08336_O08336 or sp_O08394_O08394
   KEGG R08325; MetaNetX MNXR111876

62. rxn11853, EC 1.14.14.1, 1.14.14.2
   H+ + O2 + NADPH + Valproic acid → H2O + NADP + 5-OH-VPA  (cytosol)
   Genes: sp_O08336_O08336 or sp_O08394_O08394
   KEGG R08326; MetaNetX MNXR111877

63. rxn11854, EC 1.14.14.1, 1.14.14.2
   H+ + O2 + NADPH + Valproic acid → H2O + NADP + 3-OH-VPA  (cytosol)
   Genes: sp_O08336_O08336 or sp_O08394_O08394
   KEGG R08327; MetaNetX MNXR111878

64. rxn11900, EC 1.14.14.1, 1.14.14.2
   H+ + O2 + NADPH + Tretin M → H2O + NADP + all-trans-18-Hydroxyretinoic acid  (cytosol)
   Genes: sp_O08336_O08336 or sp_O08394_O08394
   KEGG R08390; MetaNetX MNXR111935

65. rxn11901, EC 1.14.14.1, 1.14.14.2
   H+ + O2 + NADPH + Tretin M → H2O + NADP + all-trans-5,6-Epoxyretinoic acid  (cytosol)
   Genes: sp_O08336_O08336 or sp_O08394_O08394
   KEGG R08391; MetaNetX MNXR111936

66. rxn11902, EC 1.14.14.1, 1.14.14.2
   H+ + O2 + NADPH + Tretin M → H2O + NADP + all-trans-4-Hydroxyretinoic acid  (cytosol)
   Genes: sp_O08336_O08336 or sp_O08394_O08394
   KEGG R08392; MetaNetX MNXR111937

67. androstenedione,reduced-flavoprotein:oxygen 19-oxidoreductase, EC 1.14.14.1, 1.14.14.2
   O2 + Androstenedione + Reduced flavoprotein → H2O + 19-Hydroxyandrostenedione + Oxidized flavoprotein  (cytosol)
   Genes: sp_O08336_O08336 or sp_O08394_O08394
   KEGG R01840; MetaNetX MNXR107200

68. testosterone,reduced-flavoprotein:oxygen 19-oxidoreductase, EC 1.14.14.1, 1.14.14.2
   O2 + Testosterone + Reduced flavoprotein → H2O + 19-Hydroxytestosterone + Oxidized flavoprotein  (cytosol)
   Genes: sp_O08336_O08336 or sp_O08394_O08394
   KEGG R02501; MetaNetX MNXR107546

69. rxn11992, EC 1.14.14.1, 1.14.14.2
   O2 + Reduced flavoprotein + Codeine → H2O + Formaldehyde + Morphine + Oxidized flavoprotein  (cytosol)
   Genes: sp_O08336_O08336 or sp_O08394_O08394
   KEGG R03697; MetaNetX MNXR108350

70. rxn12032, EC 1.14.14.1, 1.14.14.2
   O2 + Morphine + Reduced flavoprotein → H2O + Formaldehyde + Oxidized flavoprotein + Normorphine  (cytosol)
   Genes: sp_O08336_O08336 or sp_O08394_O08394
   KEGG R08265; MetaNetX MNXR111820

71. rxn12024, EC 1.14.14.1, 1.14.14.2
   O2 + Reduced flavoprotein + Tegafur → H2O + Oxidized flavoprotein + 5-FU + Succindialdehyde  (cytosol)
   Genes: sp_O08336_O08336 or sp_O08394_O08394
   KEGG R08225; MetaNetX MNXR111789

72. rxn12029, EC 1.14.14.1, 1.14.14.2
   2 O2 + 2 Reduced flavoprotein + Irinotecan → 2 H2O + 2 Oxidized flavoprotein + NPC + Glutaral  (cytosol)
   Genes: sp_O08336_O08336 or sp_O08394_O08394
   KEGG R08257; MetaNetX MNXR111812

73. rxn12031, EC 1.14.14.1, 1.14.14.2
   O2 + Reduced flavoprotein + Codeine → H2O + Formaldehyde + Oxidized flavoprotein + Norcodeine  (cytosol)
   Genes: sp_O08336_O08336 or sp_O08394_O08394
   KEGG R08264; MetaNetX MNXR111819

74. Parathion,reduced-flavoprotein:oxygen oxidoreductase, EC 1.14.14.1, 1.14.14.2
   O2 + DNTP + Reduced flavoprotein → H2O + Paraoxon + S + Oxidized flavoprotein  (cytosol)
   Genes: sp_O08336_O08336 or sp_O08394_O08394

75. Androstenedione 7alpha-hydroxylase, EC 1.14.14.1, 1.14.14.2
   O2 + Androstenedione + Reduced flavoprotein → H2O + Oxidized flavoprotein + 7alpha-Hydroxyandrostenedione  (cytosol)
   Genes: sp_O08336_O08336 or sp_O08394_O08394
   KEGG R01842; MetaNetX MNXR107201

76. benzo[a]pyrene-7,8-diol, NADPH:oxygen oxidoreductase (RH-hydroxylating or -epoxidizing), EC 1.14.14.1, 1.14.14.2
   H+ + O2 + NADPH + Benzo[a]pyrene-cis-7,8-dihydrodiol → H2O + NADP + Benzo[a]pyrene-7,8-dihydrodiol-9,10-oxide  (cytosol)
   Genes: sp_O08336_O08336 or sp_O08394_O08394

77. R09404, EC 1.14.14.1, 1.14.14.2
   H+ + O2 + NADPH + Aflatoxin B1 → H2O + NADP + Aflatoxin Q1  (cytosol)
   Genes: sp_O08336_O08336 or sp_O08394_O08394

78. R09405, EC 1.14.14.1, 1.14.14.2
   H+ + O2 + NADPH + Aflatoxin B1 → H2O + NADP + Aflatoxin M1  (cytosol)
   Genes: sp_O08336_O08336 or sp_O08394_O08394

79. R09406, EC 1.14.14.1, 1.14.14.2
   H+ + O2 + NADPH + Aflatoxin M1 → H2O + NADP + Aflatoxin-M1-8,9-epoxide  (cytosol)
   Genes: sp_O08336_O08336 or sp_O08394_O08394

80. R09407, EC 1.14.14.1, 1.14.14.2
   H+ + O2 + NADPH + Aflatoxin B1 → H2O + NADP + Aflatoxin B1-endo-8,9-epoxide  (cytosol)
   Genes: sp_O08336_O08336 or sp_O08394_O08394

81. R09408, EC 1.14.14.1, 1.14.14.2
   H+ + O2 + NADPH + Aflatoxin B1 → H2O + NADP + 2,3-Epoxyaflatoxin B1  (cytosol)
   Genes: sp_O08336_O08336 or sp_O08394_O08394

82. R09416, EC 1.14.14.1, 1.14.14.2
   H+ + O2 + NADPH + 7,12-Dimethylbenz[a]anthracene → H2O + NADP + 1a,11b-Dihydro-4,9-dimethylbenz[a]anthra[3,4-b]oxirene  (cytosol)
   Genes: sp_O08336_O08336 or sp_O08394_O08394

83. R09418, EC 1.14.14.1, 1.14.14.2
   H+ + O2 + NADPH + trans-3,4-Dihydro-3,4-dihydroxy-7,12-dimethylbenz[a]anthracene → H2O + NADP + (1aalpha,2beta,3alpha,11calpha)-1a,2,3,11c-Tetrahydro-6,11-dimethylbenzo[6,7]phenanthro[3,4-b]oxirene-2,3-diol  (cytosol)
   Genes: sp_O08336_O08336 or sp_O08394_O08394

84. R09421, EC 1.14.14.1, 1.14.14.2
   H+ + O2 + NADPH + NNK (carcinogen) → H2O + NADP + 4-[(Hydroxymethyl)nitrosoamino]-1-(3-pyridinyl)-1-butanone  (cytosol)
   Genes: sp_O08336_O08336 or sp_O08394_O08394

85. R09441, EC 1.14.14.1, 1.14.14.2
   H+ + O2 + NADPH + 7,12-Dimethylbenz[a]anthracene → H2O + NADP + 12-Methylbenz[a]anthracene-7-methanol  (cytosol)
   Genes: sp_O08336_O08336 or sp_O08394_O08394

86. R09442, EC 1.14.14.1, 1.14.14.2
   H+ + O2 + NADPH + 7,12-Dimethylbenz[a]anthracene → H2O + NADP + 7,12-Dimethylbenz[a]anthracene 5,6-oxide  (cytosol)
   Genes: sp_O08336_O08336 or sp_O08394_O08394

Subsystem: bupropion degradation